AGORA2 Escherichia coli 99 0670: Starch and sucrose metabolism
Organism: Escherichia coli 99 0670
27 reactions and 28 genes.

1. 1,4-beta-D-Glucan glucohydrolase, EC 3.2.1.21
   cellobiose + Water → 2 D-glucose  (cytosol)
   Genes: WP_000871478.1
   MetaNetX MNXR6106

2. beta-glucosidase (methyl-alpha-D-glucoside), EC 3.2.1.21
   Water + alpha-Methyl-D-glucoside ⇌ D-glucose + methanol  (cytosol)
   Genes: WP_000871478.1
   MetaNetX MNXR94312

3. beta-glucosidase, EC 3.2.1.21
   Water + beta-Methylglucoside ⇌ D-glucose + methanol  (cytosol)
   Genes: WP_000871478.1
   MetaNetX MNXR94313

4. Maltose phosphorylase, EC 2.4.1.8
   Maltose + hydrogenphosphate ⇌ beta D-Glucose 1-phosphate + D-glucose  (cytosol)
   Genes: BC77_RS14405 and BC77_RS14405
   MetaNetX MNXR93724

5. alpha,alpha-Trehalose:orthophosphate beta-D-glucosyltransferase, EC 2.4.1.64
   hydrogenphosphate + Trehalose ⇌ beta D-Glucose 1-phosphate + D-glucose  (cytosol)
   Genes: BC77_RS14405 and BC77_RS14405
   MetaNetX MNXR93767

6. Sucrose:sucrose 1F-beta-D-fructosyltransferase
   2 Sucrose ⇌ 1F-beta-D-Fructosylsucrose + D-glucose  (cytosol)
   Genes: BC77_RS17750 or WP_001301736.1

7. beta-glucoside kinase, cellobiose kinase
   ATP + cellobiose → 6-Phospho-beta-D-glucosyl-(1,4)-D-glucose + ADP + proton  (cytosol)
   Genes: BC77_RS15910 or WP_001116570.1
   MetaNetX MNXR26477

8. glycogen synthase (ADPGlc), EC 2.4.1.21
   ADP alpha-D-glucoside(2-) → ADP + Glycogen + proton  (cytosol)
   Genes: BC77_RS04255
   MetaNetX MNXR80378

9. glycogen phosphorylase
   Glycogen + hydrogenphosphate → D-Glucose 1-phosphate  (cytosol)
   Genes: BC77_RS04330 or (WP_000081903.1 or BC77_RS04260 or WP_000993447.1)
   MetaNetX MNXR93939

10. 3 phospho D glyceroyl phosphate alpha D glucose 1 phosphate 6 phosphotransferase
   3-Phospho-D-glyceroyl phosphate + D-Glucose 1-phosphate → 3-Phospho-D-glycerate + Alpha-D-Glucose 1,6-bisphosphate  (cytosol)
   Genes: BC77_RS01745

11. D Glucose 1 phosphate D glucose 1 phosphate 6 phosphotransferase irreversible
   2 D-Glucose 1-phosphate + proton → Alpha-D-Glucose 1,6-bisphosphate + D-glucose  (cytosol)
   Genes: WP_001301733.1

12. Maltodextrin phosphorylase (maltopentaose), EC 2.4.1.1
   maltopentaose + hydrogenphosphate ⇌ D-Glucose 1-phosphate + Maltotetraose  (cytosol)
   Genes: BC77_RS04330
   MetaNetX MNXR83380

13. Maltodextrin phosphorylase (maltohexaose), EC 2.4.1.1
   Maltohexaose + hydrogenphosphate ⇌ D-Glucose 1-phosphate + maltopentaose  (cytosol)
   Genes: BC77_RS04330
   MetaNetX MNXR39735

14. Maltodextrin phosphorylase (maltoheptaose), EC 2.4.1.1
   maltoheptaose + hydrogenphosphate ⇌ D-Glucose 1-phosphate + Maltohexaose  (cytosol)
   Genes: BC77_RS04330
   MetaNetX MNXR39736

15. Amylomaltase (maltohexaose), EC 2.4.1.25
   Maltose + Maltohexaose → D-glucose + maltoheptaose  (cytosol)
   Genes: BC77_RS04335
   MetaNetX MNXR94166

16. Amylomaltase (maltopentaose), EC 2.4.1.25
   Maltose + maltopentaose → D-glucose + Maltohexaose  (cytosol)
   Genes: BC77_RS04335
   MetaNetX MNXR94165

17. Amylomaltase (maltotetraose), EC 2.4.1.25
   Maltose + Maltotetraose → D-glucose + maltopentaose  (cytosol)
   Genes: BC77_RS04335
   MetaNetX MNXR94164

18. maltose-6-phosphate hydrolase, EC 3.2.1.122
   Water + Maltose 6-phosphate → D-Glucose 6-phosphate + D-glucose  (cytosol)
   Genes: BC77_RS02660
   MetaNetX MNXR93691

19. alpha,alpha-trehalose-phosphate synthase (UDP-forming), EC 2.4.1.15
   D-Glucose 6-phosphate + UDPglucose → proton + alpha,alpha-Trehalose 6-phosphate + UDP  (cytosol)
   Genes: BC77_RS11680
   MetaNetX MNXR69996

20. trehalose-6-phosphate hydrolase, EC 3.2.1.93
   Water + alpha,alpha-Trehalose 6-phosphate → D-Glucose 6-phosphate + D-glucose  (cytosol)
   Genes: BC77_RS00130
   MetaNetX MNXR93690

21. trehalose-phosphatase, EC 3.1.3.12
   Water + alpha,alpha-Trehalose 6-phosphate → hydrogenphosphate + Trehalose  (cytosol)
   Genes: BC77_RS11675
   MetaNetX MNXR5121

22. maltose trehalose isomerase, EC 5.4.99.16
   Trehalose ⇌ Maltose  (cytosol)
   Genes: BC77_RS06330 or WP_000064252.1
   MetaNetX MNXR3648

23. Amylomaltase (maltotriose), EC 2.4.1.25
   Maltose + maltotriose → D-glucose + Maltotetraose  (cytosol)
   Genes: BC77_RS04335
   MetaNetX MNXR94163

24. Alpha-Glucosidase, EC 3.2.1.20
   Water + Maltose → 2 D-glucose  (cytosol)
   Genes: (WP_000695517.1 or WP_000380861.1) or BC77_RS20535
   KEGG R00028; MetaNetX MNXR101350

25. maltose O-acetyltransferase, EC 2.3.1.79
   Acetyl-CoA + Maltose ⇌ Acetyl-maltose + Coenzyme A  (cytosol)
   Genes: BC77_RS20245 or WP_000102553.1
   MetaNetX MNXR3392

26. Alpha, Alpha-Trehalase, EC 3.2.1.28
   Water + Trehalose → 2 D-glucose  (cytosol)
   Genes: WP_000934216.1 or BC77_RS03630
   KEGG R06103; MetaNetX MNXR95163

27. UDPglucose Pyrophosphohydrolase, EC 3.6.1.45, 3.6.1.8, 3.6.1.9
   Water + UDPglucose → D-Glucose 1-phosphate + 2 proton + UMP  (cytosol)
   Genes: BC77_RS20140
   KEGG R00287; MetaNetX MNXR105070

Genes: BC77_RS04335, WP_000871478.1, BC77_RS15910, WP_001116570.1, BC77_RS01745, WP_001301733.1, BC77_RS04330, WP_000081903.1, BC77_RS04260, WP_000993447.1, BC77_RS04255, WP_000695517.1, WP_000380861.1, BC77_RS20535, BC77_RS02660, BC77_RS20245, WP_000102553.1, BC77_RS14405, BC77_RS06330, WP_000064252.1, BC77_RS17750, WP_001301736.1, BC77_RS00130, BC77_RS11675, BC77_RS11680, WP_000934216.1, BC77_RS03630, BC77_RS20140